A KEGG organism pathway
Organism: Helicobacter pylori OK113 (Prokaryotes > Bacteria > Campylobacterota > Helicobacter)
Projected from a reference pathway through KEGG orthologs, so not all of it need apply to this organism.

Reaction sequence 1 (genes listed for only part of it):
(1) Tetrahydrofolate <=> 5,10-Methylenetetrahydrofolate. 5,10-Methylenetetrahydrofolate + Glycine + H2O <=> Tetrahydrofolate + L-Serine (R00945, EC 2.1.2.1). Catalysed by glycine hydroxymethyltransferase: glyA (HPOK113_0191).
(2) 5,10-Methylenetetrahydrofolate <=> 5,10-Methenyltetrahydrofolate. 5,10-Methylenetetrahydrofolate + NADP+ <=> 5,10-Methenyltetrahydrofolate + NADPH (R01220, EC 1.5.1.5). Catalysed by methylenetetrahydrofolate dehydrogenase (NADP+) / methenyltetrahydrofolate cyclohydrolase: folD (HPOK113_0593).
(3) 5,10-Methenyltetrahydrofolate <=> 10-Formyltetrahydrofolate. 5,10-Methenyltetrahydrofolate + H2O <=> 10-Formyltetrahydrofolate + H+ (R01655, EC 3.5.4.9). Catalysed by methylenetetrahydrofolate dehydrogenase (NADP+) / methenyltetrahydrofolate cyclohydrolase: folD.
(4) 10-Formyltetrahydrofolate <=> Tetrahydrofolate. Reaction R00943. No gene is listed for this step.

Further reactions:
  L-Methionine => S-Adenosyl-L-methionine. Orthophosphate + Diphosphate + S-Adenosyl-L-methionine <=> ATP + L-Methionine + H2O (R00177, EC 2.5.1.6). Catalysed by S-adenosylmethionine synthetase: metK (HPOK113_0205).
  5,10-Methylenetetrahydrofolate <=> Tetrahydrofolate. 5,10-Methylenetetrahydrofolate + dUMP + NADPH + H+ <=> Tetrahydrofolate + dTMP + NADP+ (R06613, EC 2.1.1.148). Catalysed by thymidylate synthase (FAD): thyX (HPOK113_1447).
  10-Formyltetrahydrofolate => Tetrahydrofolate. 10-Formyltetrahydrofolate + H2O <=> Formate + Tetrahydrofolate (R00944, EC 3.5.1.10). Catalysed by formyltetrahydrofolate deformylase: purU (HPOK113_1347).

This pathway is One carbon pool by folate - Helicobacter pylori OK113.
KEGG pathway hpyo00670
Class: Metabolism > Metabolism of cofactors and vitamins
